Pyrimidine metabolism in Alistipes finegoldii
Subsystem of 214856.0 (lanl/friendlyNets), a genome-scale metabolic model of Alistipes finegoldii. It holds 51 reactions and 27 genes.
The model file names no subsystems; reactions are grouped by the subsystem or pathway that their identifiers have in BiGG, VMH, KEGG or MetaCyc, so a group may be only a fragment of its pathway.

1. ATP:CMP phosphotransferase (rxn00364_c0), EC 2.7.4.14, 2.7.4.25
   ATP + CMP + H+ <=> ADP + CDP  (cytosol)
   Genes: BDF64155.1 or BDF65121.1

2. ATP:dCMP phosphotransferase (rxn01219_c0), EC 2.7.4.14, 2.7.4.25
   dCMP + ATP + H+ <=> dCDP + ADP  (cytosol)
   Genes: BDF64155.1 or BDF65121.1

3. dCTP:cytidine 5'-phosphotransferase (rxn01705_c0), EC 2.7.1.48
   dCTP + Cytidine <=> CMP + H+ + dCDP  (cytosol)
   Genes: BDF64355.1 or BDF65734.1

4. dCTP:uridine 5'-phosphotransferase (rxn01674_c0), EC 2.7.1.48
   Uridine + dCTP <=> H+ + UMP + dCDP  (cytosol)
   Genes: BDF64355.1 or BDF65734.1

5. dATP:uridine 5'-phosphotransferase (rxn01129_c0), EC 2.7.1.48
   dATP + Uridine <=> dADP + H+ + UMP  (cytosol)
   Genes: BDF64355.1 or BDF65734.1

6. Uridine 5'-monophosphate phosphohydrolase (rxn00708_c0), EC 3.1.3.5
   H2O + UMP => Phosphate + Uridine  (cytosol)
   Genes: BDF64356.1 or BDF63819.1

7. dTTP:uridine 5'-phosphotransferase (rxn01516_c0), EC 2.7.1.48
   Uridine + TTP => H+ + UMP + dTDP  (cytosol)
   Genes: BDF64355.1 or BDF65734.1

8. dGTP:uridine 5'-phosphotransferase (rxn01370_c0), EC 2.7.1.48
   dGTP + Uridine <=> H+ + UMP + dGDP  (cytosol)
   Genes: BDF64355.1 or BDF65734.1

9. ATP:UMP phosphotransferase (rxn00119_c0), EC 2.7.4.14, 2.7.4.22, 2.7.4.4
   ATP + H+ + UMP <=> ADP + UDP  (cytosol)
   Genes: BDF64255.1

10. dUTP:uridine 5'-phosphotransferase (rxn01679_c0), EC 2.7.1.48
   Uridine + dUTP <=> H+ + UMP + dUDP  (cytosol)
   Genes: BDF64355.1 or BDF65734.1

11. ITP:uridine 5'-phosphotransferase (rxn00715_c0), EC 2.7.1.48
   ITP + Uridine <=> H+ + IDP + UMP  (cytosol)
   Genes: BDF65734.1

12. ITP:cytidine 5'-phosphotransferase (rxn00707_c0), EC 2.7.1.48
   ITP + Cytidine <=> IDP + CMP + H+  (cytosol)
   Genes: BDF65734.1

13. dUTP:cytidine 5'-phosphotransferase (rxn01706_c0), EC 2.7.1.48
   dUTP + Cytidine <=> dUDP + CMP + H+  (cytosol)
   Genes: BDF64355.1 or BDF65734.1

14. ATP:dUMP phosphotransferase (rxn01517_c0), EC 2.7.4.4, 2.7.4.9
   ATP + H+ + dUMP <=> ADP + dUDP  (cytosol)
   Genes: BDF62682.1

15. dGTP:cytidine 5'-phosphotransferase (rxn01510_c0), EC 2.7.1.48
   dGTP + Cytidine <=> CMP + H+ + dGDP  (cytosol)
   Genes: BDF64355.1 or BDF65734.1

16. ATP:dTMP phosphotransferase (rxn01513_c0), EC 2.7.4.12, 2.7.4.13, 2.7.4.9
   ATP + H+ + dTMP <=> ADP + dTDP  (cytosol)
   Genes: BDF62682.1

17. ATP:dTDP phosphotransferase (rxn01512_c0), EC 2.7.4.6
   ATP + dTDP => ADP + TTP  (cytosol)

18. dTTP:cytidine 5'-phosphotransferase (rxn01515_c0), EC 2.7.1.48
   TTP + Cytidine => CMP + H+ + dTDP  (cytosol)
   Genes: BDF64355.1 or BDF65734.1

19. UTP:uridine 5'-phosphotransferase (rxn00712_c0), EC 2.7.1.48
   UTP + Uridine => UDP + H+ + UMP  (cytosol)
   Genes: BDF64355.1 or BDF65734.1

20. GTP:uridine 5'-phosphotransferase (rxn00713_c0), EC 2.7.1.48
   GTP + Uridine => GDP + H+ + UMP  (cytosol)
   Genes: BDF65734.1

21. ATP:uridine 5'-phosphotransferase (rxn00709_c0), EC 2.7.1.48
   ATP + Uridine => ADP + H+ + UMP  (cytosol)
   Genes: BDF65734.1

22. dATP:cytidine 5'-phosphotransferase (rxn01128_c0), EC 2.7.1.48
   dATP + Cytidine <=> CMP + H+ + dADP  (cytosol)
   Genes: BDF64355.1 or BDF65734.1

23. 2'-Deoxycytidine 5'-monophosphate phosphohydrolase (rxn01218_c0), EC 3.1.3.-, 3.1.3.5
   H2O + dCMP => Deoxycytidine + Phosphate  (cytosol)
   Genes: BDF63819.1 or BDF64356.1

24. Deoxycytidine aminohydrolase (rxn01800_c0), EC 3.5.4.14, 3.5.4.5
   H2O + H+ + Deoxycytidine => NH3 + Deoxyuridine  (cytosol)
   Genes: BDF63851.1

25. ATP:deoxyuridine 5'-phosphotransferase (rxn01518_c0), EC 2.7.1.21
   ATP + Deoxyuridine => ADP + H+ + dUMP  (cytosol)
   Genes: BDF64199.1

26. 2'-Deoxyuridine 5'-monophosphate phosphohydrolase (rxn01521_c0), EC 3.1.3.5
   H2O + dUMP => Phosphate + Deoxyuridine  (cytosol)
   Genes: BDF63819.1 or BDF64356.1 or BDF63819.1

27. deoxyuridine:orthophosphate 2-deoxy-D-ribosyltransferase (rxn01799_c0), EC 2.4.2.1, 2.4.2.23, 2.4.2.3
   Phosphate + Deoxyuridine <=> Uracil + deoxyribose-1-phosphate  (cytosol)
   Genes: BDF65864.1 or BDF62955.1

28. UMP:diphosphate phospho-alpha-D-ribosyltransferase (rxn00711_c0), EC 2.4.2.9
   Uracil + PRPP => PPi + H+ + UMP  (cytosol)
   Genes: BDF64142.1

29. 5,10-Methylenetetrahydrofolate:dUMP C-methyltransferase (rxn01520_c0), EC 2.1.1.45
   5-10-Methylenetetrahydrofolate + dUMP => dTMP + Dihydrofolate  (cytosol)
   Genes: BDF63222.1

30. Thymidylate 5'-phosphohydrolase (rxn01145_c0), EC 3.1.3.35, 3.1.3.5
   dTMP + H2O => Phosphate + Thymidine  (cytosol)
   Genes: BDF63819.1 or BDF64356.1

31. ATP:thymidine 5'-phosphotransferase (rxn01143_c0), EC 2.7.1.21
   ATP + Thymidine => ADP + H+ + dTMP  (cytosol)
   Genes: BDF64199.1

32. dCMP aminohydrolase (rxn01217_c0), EC 3.5.4.12
   H2O + H+ + dCMP => dUMP + NH3  (cytosol)
   Genes: BDF62952.1

33. (S)-Dihydroorotate amidohydrolase (rxn01465_c0), EC 3.5.2.3
   H2O + S-Dihydroorotate <=> N-Carbamoyl-L-aspartate + H+  (cytosol)
   Genes: BDF63089.1

34. Cytidine-5'-monophosphate phosphohydrolase (rxn00363_c0), EC 3.1.3.5, 3.1.3.91
   H2O + CMP => Phosphate + Cytidine  (cytosol)
   Genes: BDF63819.1 or BDF64356.1

35. GTP:cytidine 5'-phosphotransferase (rxn00369_c0), EC 2.7.1.-, 2.7.1.48
   GTP + Cytidine => GDP + CMP + H+  (cytosol)
   Genes: BDF65734.1

36. ATP:cytidine 5'-phosphotransferase (rxn00365_c0), EC 2.7.1.-, 2.7.1.213, 2.7.1.48
   ATP + Cytidine => ADP + CMP + H+  (cytosol)
   Genes: BDF65734.1

37. UTP:cytidine 5'-phosphotransferase (rxn00368_c0), EC 2.7.1.48
   UTP + Cytidine => UDP + CMP + H+  (cytosol)
   Genes: BDF65734.1

38. Cytidine aminohydrolase (rxn01368_c0), EC 3.5.4.5
   H2O + H+ + Cytidine => NH3 + Uridine  (cytosol)
   Genes: BDF63851.1

39. hydrogen-carbonate:L-glutamine amido-ligase (ADP-forming, carbamate-phosphorylating) (rxn00414_c0), EC 6.3.5.5
   H2O + 2 ATP + L-Glutamine + H2CO3 => 2 ADP + Phosphate + L-Glutamate + 2 H+ + Carbamoylphosphate  (cytosol)
   Genes: BDF63087.1 and BDF63088.1

40. Carbamoyl-phosphate:L-aspartate carbamoyltransferase (rxn01018_c0), EC 2.1.3.2
   L-Aspartate + Carbamoylphosphate => Phosphate + H+ + N-Carbamoyl-L-aspartate  (cytosol)
   Genes: BDF63081.1

41. (S)-dihydroorotate:NAD+ oxidoreductase (rxn01361_c0), EC 1.3.1.14, 1.3.3.2
   NAD + S-Dihydroorotate <=> NADH + H+ + Orotate  (cytosol)
   Genes: BDF63086.1 or BDF63085.1

42. Orotidine-5'-phosphate:diphosphate phospho-alpha-D-ribosyl-transferase (rxn01362_c0), EC 2.4.2.10
   PRPP + Orotate => PPi + H+ + Orotidylic acid  (cytosol)
   Genes: BDF63082.1

43. orotidine-5'-phosphate carboxy-lyase (UMP-forming) (rxn00710_c0), EC 4.1.1.23
   Orotidylic acid + H+ => UMP + CO2  (cytosol)
   Genes: BDF63084.1

44. ATP:UDP phosphotransferase (rxn00117_c0), EC 2.7.4.6
   ATP + UDP => ADP + UTP  (cytosol)

45. Uridine triphosphate pyrophosphohydrolase (rxn00463_c0), EC 3.6.1.19, 3.6.1.8
   H2O + UTP => PPi + 2 H+ + UMP  (cytosol)
   Genes: BDF65902.1

46. UTP:L-glutamine amido-ligase (ADP-forming) (rxn00412_c0), EC 6.3.4.2
   H2O + ATP + L-Glutamine + UTP => ADP + Phosphate + L-Glutamate + CTP + 2 H+  (cytosol)
   Genes: BDF65340.1

47. 2'-Deoxyuridine 5'-triphosphate:oxydized-thioredoxin 2'-oxidoreductase (rxn05235_c0), EC 1.17.4.2
   trdrd + CTP => trdox + H2O + dCTP  (cytosol)
   Genes: BDF63121.1

48. NADPH:oxidized-thioredoxin oxidoreductase (rxn05289_c0), EC 1.6.4.5, 1.8.1.9
   NADPH + H+ + trdox <=> NADP + trdrd  (cytosol)
   Genes: BDF64347.1

49. 2'-Deoxyuridine 5'-triphosphate:oxydized-thioredoxin 2'-oxidoreductase (rxn05236_c0), EC 1.17.4.2
   UTP + trdrd => H2O + dUTP + trdox  (cytosol)
   Genes: BDF63121.1

50. CTP diphosphohydrolase (diphosphate-forming) (rxn00367_c0), EC 3.6.1.-, 3.6.1.65, 3.6.1.8
   H2O + CTP => PPi + CMP + 2 H+  (cytosol)
   Genes: BDF65902.1

51. UTP:ammonia ligase(ADP-forming) (rxn00410_c0), EC 6.3.4.2
   ATP + NH3 + UTP => ADP + Phosphate + CTP + 2 H+  (cytosol)
   Genes: BDF65340.1